# beta-Alanine metabolism - Clostridium tetani E88
KEGG pathway ctc00410
Organism: Clostridium tetani E88 (Prokaryotes > Bacteria > Clostridia > Clostridium)
The steps and any description are KEGG's general ones. This genome's genes are matched to them by orthology.
Class: Metabolism > Metabolism of other amino acids

Pyrimidine degradation, uracil => beta-alanine, thymine => 3-aminoisobutanoate (module M00046, complete in this genome):
1. Uracil <=> 5,6-Dihydrouracil. 5,6-Dihydrouracil + NAD+ <=> Uracil + NADH + H+ (R00977, EC 1.3.1.1). Catalysed by dihydropyrimidine dehydrogenase (NAD+) subunit PreT: CTC_00815; dihydropyrimidine dehydrogenase (NAD+) subunit PreA: CTC_00816.
2. 5,6-Dihydrouracil <=> 3-Ureidopropionate. 5,6-Dihydrouracil + H2O <=> 3-Ureidopropionate (R02269, EC 3.5.2.2). Catalysed by dihydropyrimidinase: CTC_01781.
3. 3-Ureidopropionate <=> beta-Alanine. 3-Ureidopropionate + H2O <=> beta-Alanine + CO2 + Ammonia (R00905, EC 3.5.1.6). Catalysed by beta-ureidopropionase / N-carbamoyl-L-amino-acid hydrolase: CTC_00926, CTC_01898.
4. New starting compound: Thymine => (R)-5,6-Dihydrothymine. (R)-5,6-Dihydrothymine + NAD+ <=> Thymine + NADH + H+ (R11026, EC 1.3.1.1). Catalysed by dihydropyrimidine dehydrogenase (NAD+) subunit PreT: CTC_00815; dihydropyrimidine dehydrogenase (NAD+) subunit PreA: CTC_00816.
5. (R)-5,6-Dihydrothymine => (R)-3-Ureidoisobutyrate. (R)-5,6-Dihydrothymine + H2O <=> (R)-3-Ureidoisobutyrate (R03055, EC 3.5.2.2). Catalysed by dihydropyrimidinase: CTC_01781.
6. (R)-3-Ureidoisobutyrate => (R)-3-Amino-2-methylpropanoate. (R)-3-Ureidoisobutyrate + H2O <=> (R)-3-Amino-2-methylpropanoate + CO2 + Ammonia (R04666, EC 3.5.1.6). Catalysed by beta-ureidopropionase / N-carbamoyl-L-amino-acid hydrolase: CTC_00926, CTC_01898.

Further reactions:
  Propanoyl-CoA <=> Propenoyl-CoA. Electron-transferring flavoprotein + Propanoyl-CoA <=> Reduced electron-transferring flavoprotein + Propenoyl-CoA (R04432, EC 1.3.8.1). Catalysed by butyryl-CoA dehydrogenase: CTC_01387, CTC_00710, CTC_02426, CTC_00477, CTC_02081.
  3-Aminopropanal => beta-Alanine. 3-Aminopropanal + NAD+ + H2O <=> beta-Alanine + NADH + H+ (R00904, EC 1.2.1.3). Catalysed by aldehyde dehydrogenase (NAD+): ywdH (CTC_02523).
  4-Aminobutyraldehyde => 4-Aminobutanoate. 4-Aminobutyraldehyde + NAD+ + H2O <=> 4-Aminobutanoate + NADH + H+ (R02549, EC 1.2.1.3). Catalysed by aldehyde dehydrogenase (NAD+): ywdH.

Modules complete in this genome:
  Pyrimidine degradation, uracil => beta-alanine, thymine => 3-aminoisobutanoate (M00046)
